Exchange and demand reactions in Megasphaera elsdenii 14 14
Subsystem of EMBL GEMs Megasphaera elsdenii 14 14, a genome-scale metabolic model of Megasphaera elsdenii 14 14. It holds 135 reactions.

Boundary reactions, extracellular space, both ways: (S)-Propane-1,2-diol; D-Glucose; H2O; H+; 2-Phosphoglycolate; L-Leucine; 3-Oxoadipate; L-alanine-D-glutamate-meso-2,6-diaminoheptanedioate; 4-Aminobenzoate; L-Alanine; Chloride; L-alanine-D-glutamate-meso-2,6-diaminoheptanedioate-D-alanine; Dextrin; L-Arabinose; Acetoacetate; Acetaldehyde; 4-Amino-4-deoxy-L-arabinose modified core oligosaccharide lipid A; Phosphate; Ammonium; Adenine; L-Malate; L-Cysteine; D-Alanine; L-Glutamine; Glycine; L-Serine; L-Threonine; L-Arginine; Allantoin; Cys-Gly; Maltose; Maltotriose; N-Acetyl-D-glucosamine(anhydrous)N-Acetylmuramic acid; D Arabinose; Fe3+; L-Lysine; Ornithine; L-Aspartate; L-Phenylalanine; Potassium; L-Proline; Beta-Alanine; Cellobiose; Methanol; Alpha Methyl D glucoside; Beta Methylglucoside; Butyrate (n-C4:0); Calcium; Citrate; Magnesium; Mn2+; Co2+; Zinc; Succinate; CO2; Cytosine; Cu2+; O2; L-Glutamate; Diacetyl; D-Lactate; D-Serine; Phosphoethanolamine KDO(2)-lipid (A); D-Galacturonate; Ethanolamine; Fe2+; Enterochelin; Fe-enterobactin; D-Fructose; Fumarate; Sn-Glycero-3-phosphoethanolamine; Glycerophosphoglycerol; D-Galactose; Galactitol; Reduced glutathione; D-Gluconate; D Gluconate; D-Glucuronate; Glycerol 3-phosphate; D-Glyceraldehyde; Glycerol; 4-Amino-4-deoxy-L-arabinose modified core oligosaccharide lipid A (G. metallireducens, variant 1); 4-Amino-4-deoxy-L-arabinose modified core oligosaccharide lipid A (G. metallireducens, variant 2); Oxidized glutathione; Hydrogen peroxide; Guanine; Hydrogen sulfide; Protoheme; L-Histidine; 4-Hydroxyphenylacetate; Hypoxanthine; L-Isoleucine; KDO(2)-lipid IV(A); Lactose; KDO(2)-lipid (A); Two linked disacharide pentapeptide murein units (uncrosslinked, middle of chain); Two disacharide linked murein units, pentapeptide crosslinked tetrapeptide (A2pm->D-ala) (middle of chain); Three disacharide linked murein units (pentapeptide crosslinked tetrapeptide (A2pm->D-ala) tetrapeptide corsslinked tetrapeptide (A2pm->D-ala)) (middle of chain); Two disacharide linked murein units, tetrapeptide corsslinked tetrapeptide (A2pm->D-ala) (middle of chain); Three disacharide linked murein units (tetrapeptide crosslinked tetrapeptide (A2pm->D-ala) & tetrapeptide corsslinked tetrapeptide (A2pm->D-ala)) (middle of chain); Two linked disacharide pentapeptide and tetrapeptide murein units (uncrosslinked, middle of chain); Two linked disacharide tetrapeptide murein units (uncrosslinked, middle of chain); Two linked disacharide tetrapeptide and tripeptide murein units (uncrosslinked, middle of chain); Two linked disacharide pentapeptide and tripeptide murein units (uncrosslinked, middle of chain); Melibiose; L-Methionine; Molybdate; Nitrogen; Nitrite; (O16 antigen)x4 core oligosaccharide lipid A; Propionate (n-C3:0); Putrescine; Pyridoxine; Sulfate; Urate; L-Tryptophan; L-Tyrosine; L-Valine; Raffinose; Spermidine; Urea; D-Ribose; D-Sorbitol; Sulfur; Sucrose; Tetrathionate; Thiamin; Trehalose; Uracil; Xanthine; D-Xylose.

Boundary reactions, cytosol, leaves the system: 4-Hydroxy-benzyl alcohol; 5'-deoxyribose; Bis-molybdopterin guanine dinucleotide; Siroheme.